Lactobacillus reuteri strain JCM 1081 (Tjmoutinho/Lactobacillus): Fatty acid biosynthesis
Organism: Limosilactobacillus reuteri
18 reactions and 4 genes.
The model file names no subsystems; reactions are grouped by the subsystem or pathway that their identifiers have in BiGG, VMH, KEGG or MetaCyc, so a group may be only a fragment of its pathway.

1. Dodecanoyl-[acyl-carrier protein]:malonyl-CoA C-acyltransferase(decarboxylating, oxoacyl- and enoyl-reducing) (rxn05324_c), EC 1.3.1.9, 2.3.1.86
   NADH + 2 H+ + (2E)-Dodecenoyl-[acp] -> NAD + Dodecanoyl-ACP  (cytosol)
   Genes: 1598_._309_._peg_._2030

2. dodecanoyl-[acyl-carrier-protein]:malonyl-[acyl-carrier-protein] C-acyltransferase (decarboxylating) (rxn05345_c), EC 2.3.1.179, 2.3.1.180, 2.3.1.41
   Dodecanoyl-ACP + Malonyl-acyl-carrierprotein- -> CO2 + 3-oxotetradecanoyl-acp + ACP  (cytosol)
   Genes: 1598_._309_._peg_._2036 and 1598_._309_._peg_._2040

3. [Acyl-carrier-protein] acetyltransferase (rxn05458_c)
   CoA + H+ + hexadecanoyl-acp <-> Palmitoyl-CoA + ACP  (cytosol)
   Genes: 1598_._309_._peg_._2038

4. Malonyl-CoA:[acyl-carrier-protein] S-malonyltransferase (rxn05465_c), EC 2.3.1.39, 2.3.1.85, 2.3.1.86
   H+ + Malonyl-CoA + ACP <-> CoA + Malonyl-acyl-carrierprotein-  (cytosol)
   Genes: 1598_._309_._peg_._2038

5. butyryl-[acyl-carrier protein]:malonyl-[acyl-carrier-protein] C-acyltransferase (decarboxylating) (rxn05346_c), EC 2.3.1.179, 2.3.1.180, 2.3.1.41
   Butyryl-ACP + Malonyl-acyl-carrierprotein- -> CO2 + 3-Oxohexanoyl-[acp] + ACP  (cytosol)
   Genes: 1598_._309_._peg_._2036 and 1598_._309_._peg_._2040

6. acetyl-CoA:[acyl-carrier-protein] S-acetyltransferase (rxn05349_c), EC 2.3.1.179, 2.3.1.180, 2.3.1.38
   Acetyl-CoA + ACP <-> CoA + Acetyl-ACP  (cytosol)
   Genes: 1598_._309_._peg_._2036 and 1598_._309_._peg_._2040

7. Acyl-[acyl-carrier-protein]:malonyl-[acyl-carrier-protein] C-acyltransferase (decarboxylating) (rxn05347_c), EC 2.3.1.179, 2.3.1.180, 2.3.1.41
   Malonyl-acyl-carrierprotein- + Acetyl-ACP -> CO2 + Acetoacetyl-ACP + ACP  (cytosol)
   Genes: 1598_._309_._peg_._2036 and 1598_._309_._peg_._2040

8. hexanoyl-[acyl-carrier protein]:malonyl-[acyl-carrier-protein] C-acyltransferase (decarboxylating) (rxn05350_c), EC 2.3.1.179, 2.3.1.180, 2.3.1.41
   H+ + Hexanoyl-ACP + Malonyl-acyl-carrierprotein- -> CO2 + 3-oxooctanoyl-acp + ACP  (cytosol)
   Genes: 1598_._309_._peg_._2036 and 1598_._309_._peg_._2040

9. Decanoyl-[acyl-carrier protein]:malonyl-[acyl-carrier-protein] C-acyltransferase (decarboxylating) (rxn05348_c), EC 2.3.1.179, 2.3.1.180, 2.3.1.41
   Decanoyl-ACP + Malonyl-acyl-carrierprotein- -> CO2 + 3-oxododecanoyl-acp + ACP  (cytosol)
   Genes: 1598_._309_._peg_._2036 and 1598_._309_._peg_._2040

10. Tetradecanoyl-[acyl-carrier protein]:malonyl-[acyl-carrier-protein] C-acyltransferase (decarboxylating) (rxn05344_c), EC 2.3.1.179, 2.3.1.180, 2.3.1.41
   Myristoyl-ACP + Malonyl-acyl-carrierprotein- -> CO2 + 3-oxohexadecanoyl-acp + ACP  (cytosol)
   Genes: 1598_._309_._peg_._2036 and 1598_._309_._peg_._2040

11. Octanoyl-[acyl-carrier protein]:malonyl-[acyl-carrier-protein] C-acyltransferase (decarboxylating) (rxn05343_c), EC 2.3.1.179, 2.3.1.180, 2.3.1.41
   Octanoyl-ACP + Malonyl-acyl-carrierprotein- -> CO2 + 3-oxodecanoyl-acp + ACP  (cytosol)
   Genes: 1598_._309_._peg_._2036 and 1598_._309_._peg_._2040

12. Decanoyl-[acyl-carrier protein]:malonyl-CoA C-acyltransferase(decarboxylating, oxoacyl- and enoyl-reducing) (rxn05327_c), EC 1.3.1.9, 2.3.1.86
   NADH + 2 H+ + (2E)-Decenoyl-[acp] -> NAD + Decanoyl-ACP  (cytosol)
   Genes: 1598_._309_._peg_._2030

13. Butyryl-[acyl-carrier protein]:malonyl-CoA C-acyltransferase(decarboxylating, oxoacyl- and enoyl-reducing) (rxn05322_c), EC 1.3.1.9, 2.3.1.86
   NADH + 2 H+ + But-2-enoyl-[acyl-carrier protein] -> NAD + Butyryl-ACP  (cytosol)
   Genes: 1598_._309_._peg_._2030

14. rxn07579 (rxn07579_c), EC 1.3.1.-, 1.3.1.9
   NADH + H+ + (2E)-Octadecenoyl-[acp] <-> NAD + Stearoyl-[acyl-carrier protein]  (cytosol)
   Genes: 1598_._309_._peg_._2030

15. Octanoyl-[acyl-carrier protein]:malonyl-CoA C-acyltransferase(decarboxylating, oxoacyl- and enoyl-reducing) (rxn05325_c), EC 1.3.1.9, 2.3.1.86
   NADH + H+ + (2E)-Octenoyl-[acp] -> NAD + Octanoyl-ACP  (cytosol)
   Genes: 1598_._309_._peg_._2030

16. Hexadecanoyl-[acyl-carrier protein]:malonyl-CoA C-acyltransferase(decarboxylating, oxoacyl- and enoyl-reducing) (rxn05328_c), EC 1.3.1.9, 2.3.1.86
   NADH + H+ + (2E)-Hexadecenoyl-[acp] -> NAD + hexadecanoyl-acp  (cytosol)
   Genes: 1598_._309_._peg_._2030

17. Tetradecanoyl-[acyl-carrier protein]:malonyl-CoA C-acyltransferase(decarboxylating, oxoacyl- and enoyl-reducing) (rxn05323_c), EC 1.3.1.9, 2.3.1.86
   NADH + 2 H+ + (2E)-Tetradecenoyl-[acp] -> NAD + Myristoyl-ACP  (cytosol)
   Genes: 1598_._309_._peg_._2030

18. Hexanoyl-[acyl-carrier protein]:malonyl-CoA C-acyltransferase(decarboxylating, oxoacyl- and enoyl-reducing) (rxn05326_c), EC 1.3.1.9, 2.3.1.86
   NADH + H+ + (2E)-Hexenoyl-[acp] -> NAD + Hexanoyl-ACP  (cytosol)
   Genes: 1598_._309_._peg_._2030

Genes: 1598_._309_._peg_._2036, 1598_._309_._peg_._2040, 1598_._309_._peg_._2030, 1598_._309_._peg_._2038